# Cardiolipin Biosynthesis CL(16:0/16:1(9Z)/22:6(4Z,7Z,10Z,13Z,16Z,19Z)/20:2(11Z,14Z)) (SMP0664292)

Organism: Rattus norvegicus
Category: Metabolite Pathway / Metabolic
Propagated by homology from SMP022

## Summary
Cardiolipin (CL) is an important component of the inner mitochondrial membrane where it constitutes about 20% of the total lipid composition. It is essential for the optimal function of numerous enzymes that are involved in mitochondrial energy metabolism (Wikipedia). Cardiolipin biosynthesis occurs mainly in the mitochondria, but there also exists an alternative synthesis route for CDP-diacylglycerol that takes place in the endoplasmic reticulum. This second route may supplement this pathway. All membrane-localized enzymes are coloured dark green in the image. First, dihydroxyacetone phosphate (or glycerone phosphate) from glycolysis is used by the cytosolic enzyme glycerol-3-phosphate dehydrogenase [NAD(+)] to synthesize sn-glycerol 3-phosphate. Second, the mitochondrial outer membrane enzyme glycerol-3-phosphate acyltransferase esterifies an acyl-group to the sn-1 position of sn-glycerol 3-phosphate to form 1-acyl-sn-glycerol 3-phosphate (lysophosphatidic acid or LPA). Third, the enzyme 1-acyl-sn-glycerol-3-phosphate acyltransferase converts LPA into phosphatidic acid (PA or 1,2-diacyl-sn-glycerol 3-phosphate) by esterifying an acyl-group to the sn-2 position of the glycerol backbone. PA is then transferred to the inner mitochondrial membrane to continue cardiolipin synthesis. Fourth, magnesium-dependent phosphatidate cytidylyltransferase catalyzes the conversion of PA into CDP-diacylglycerol. Fifth, CDP-diacylglycerol--glycerol-3-phosphate 3-phosphatidyltransferase synthesizes phosphatidylglycerophosphate (PGP). Sixth, phosphatidylglycerophosphatase and protein-tyrosine phosphatase dephosphorylates PGP to form phosphatidylglycerol (PG). Last, cardiolipin synthase catalyzes the synthesis of cardiolipin by transferring a phosphatidyl group from a second CDP-diacylglycerol to PG. It requires a divalent metal cation cofactor.

## References
PMID 15057822, PMID 22673903, PMID 15489334, PMID 15632090